Pathway: Biosynthesis of cofactors - Bordetella sp. H567 (part 2 of 2)
KEGG pathway boh01240
Organism: Bordetella sp. H567 (Prokaryotes > Bacteria > Betaproteobacteria > Bordetella)
Genes are placed on KEGG's reference pathway by orthology. The organism may not use every step.

## Riboflavin biosynthesis, plants and bacteria, GTP => riboflavin/FMN/FAD (module M00125, partly present)
(5) New starting compound: D-Ribulose 5-phosphate => L-3,4-Dihydroxybutan-2-one 4-phosphate. D-Ribulose 5-phosphate <=> L-3,4-Dihydroxybutan-2-one 4-phosphate + Formate (R07281, EC 4.1.99.12). Catalysed by 3,4-dihydroxy 2-butanone 4-phosphate synthase: AKI39_00915; 3,4-dihydroxy 2-butanone 4-phosphate synthase / GTP cyclohydrolase II: AKI39_02570.
(6) 5-Amino-6-(1-D-ribitylamino)uracil + L-3,4-Dihydroxybutan-2-one 4-phosphate => 6,7-Dimethyl-8-(D-ribityl)lumazine. 5-Amino-6-(1-D-ribitylamino)uracil + L-3,4-Dihydroxybutan-2-one 4-phosphate <=> 6,7-Dimethyl-8-(D-ribityl)lumazine + 2 H2O + Orthophosphate (R04457, EC 2.5.1.78). Catalysed by 6,7-dimethyl-8-ribityllumazine synthase: AKI39_02575.
(7) 6,7-Dimethyl-8-(D-ribityl)lumazine => Riboflavin. 2 6,7-Dimethyl-8-(D-ribityl)lumazine <=> Riboflavin + 5-Amino-6-(1-D-ribitylamino)uracil (R00066, EC 2.5.1.9). Catalysed by riboflavin synthase: AKI39_03030.
(8) Riboflavin => FMN. ATP + Riboflavin <=> ADP + FMN (R00549, EC 2.7.1.26). Catalysed by riboflavin kinase / FMN adenylyltransferase: AKI39_15500.
(9) FMN => FAD. ATP + FMN <=> Diphosphate + FAD (R00161, EC 2.7.7.2). Catalysed by riboflavin kinase / FMN adenylyltransferase: AKI39_15500.

## De novo pyrimidine biosynthesis, glutamine (+ PRPP) => UMP (module M00051, partly present)
(1) L-Glutamine => Carbamoyl phosphate. 2 ATP + L-Glutamine + HCO3- + H2O <=> 2 ADP + Orthophosphate + L-Glutamate + Carbamoyl phosphate (R00575, EC 6.3.5.5). Catalysed by carbamoyl-phosphate synthase large subunit: carB (AKI39_06005); carbamoyl-phosphate synthase small subunit: AKI39_06000.
(2) Carbamoyl phosphate => N-Carbamoyl-L-aspartate. Carbamoyl phosphate + L-Aspartate <=> Orthophosphate + N-Carbamoyl-L-aspartate (R01397, EC 2.1.3.2). Catalysed by aspartate carbamoyltransferase catalytic subunit: AKI39_08835.
(3) N-Carbamoyl-L-aspartate => (S)-Dihydroorotate. (S)-Dihydroorotate + H2O <=> N-Carbamoyl-L-aspartate (R01993, EC 3.5.2.3). Catalysed by dihydroorotase: AKI39_19700.
(4) (S)-Dihydroorotate => Orotate. (S)-Dihydroorotate + Quinone <=> Orotate + Hydroquinone (R01868, EC 1.3.5.2). Catalysed by dihydroorotate dehydrogenase: AKI39_04960.
(5) Orotate + 5-Phospho-alpha-D-ribose 1-diphosphate => Orotidine 5'-phosphate. Orotidine 5'-phosphate + Diphosphate <=> Orotate + 5-Phospho-alpha-D-ribose 1-diphosphate (R01870, EC 2.4.2.10). Catalysed by orotate phosphoribosyltransferase: pyrE (AKI39_22135).
(6) Orotidine 5'-phosphate => UMP. Orotidine 5'-phosphate <=> UMP + CO2 (R00965, EC 4.1.1.23). Catalysed by orotidine-5'-phosphate decarboxylase: pyrF (AKI39_02600).

## Thiamine biosynthesis, prokaryotes, AIR (+ DXP/tyrosine) => TMP/TPP (module M00127, partly present)
(1) Sulfur-carrier protein => Adenylyl-[sulfur-carrier protein]. Reaction R07459. No gene is listed for this step.
(2) Adenylyl-[sulfur-carrier protein] => Thiocarboxy-[sulfur-carrier protein]. Reaction R07461. No gene is listed for this step.
(3) New starting compound: L-Tyrosine => Iminoglycine. Reaction R10246. No gene is listed for this step.
(4) 1-Deoxy-D-xylulose 5-phosphate + Iminoglycine + Thiocarboxy-[sulfur-carrier protein] => 2-[(2R,5Z)-2-Carboxy-4-methylthiazol-5(2H)-ylidene]ethyl phosphate. 1-Deoxy-D-xylulose 5-phosphate + Iminoglycine + Thiocarboxy-[sulfur-carrier protein] <=> 2-[(2R,5Z)-2-Carboxy-4-methylthiazol-5(2H)-ylidene]ethyl phosphate + Sulfur-carrier protein + 2 H2O (R10247, EC 2.8.1.10). Catalysed by thiazole synthase: AKI39_22375.
(5) 2-[(2R,5Z)-2-Carboxy-4-methylthiazol-5(2H)-ylidene]ethyl phosphate => 2-(2-Carboxy-4-methylthiazol-5-yl)ethyl phosphate. Reaction R09977. No gene is listed for this step.
(6) New starting compound: Aminoimidazole ribotide => 4-Amino-2-methyl-5-(phosphooxymethyl)pyrimidine. Aminoimidazole ribotide + S-Adenosyl-L-methionine <=> 4-Amino-2-methyl-5-(phosphooxymethyl)pyrimidine + 5'-Deoxyadenosine + L-Methionine + Formate + CO (R03472, EC 4.1.99.17). Catalysed by phosphomethylpyrimidine synthase: AKI39_22300.
(7) 4-Amino-2-methyl-5-(phosphooxymethyl)pyrimidine => 4-Amino-5-hydroxymethyl-2-methylpyrimidine diphosphate. ATP + 4-Amino-2-methyl-5-(phosphooxymethyl)pyrimidine <=> ADP + 4-Amino-5-hydroxymethyl-2-methylpyrimidine diphosphate (R04509, EC 2.7.4.7). Catalysed by hydroxymethylpyrimidine/phosphomethylpyrimidine kinase: AKI39_02750, AKI39_22380.
(8) 4-Amino-5-hydroxymethyl-2-methylpyrimidine diphosphate + 2-(2-Carboxy-4-methylthiazol-5-yl)ethyl phosphate => Thiamin monophosphate. 4-Amino-5-hydroxymethyl-2-methylpyrimidine diphosphate + 2-(2-Carboxy-4-methylthiazol-5-yl)ethyl phosphate <=> Thiamin monophosphate + Diphosphate + CO2 (R10712, EC 2.5.1.3). Catalysed by thiamine-phosphate pyrophosphorylase: AKI39_02745.
(9) Thiamin monophosphate => Thiamin diphosphate. ATP + Thiamin monophosphate <=> ADP + Thiamin diphosphate (R00617, EC 2.7.4.16). Catalysed by thiamine-monophosphate kinase: AKI39_02585.

## NAD biosynthesis, aspartate => quinolinate => NAD (module M00115, partly present)
(1) L-Aspartate => Iminoaspartate. L-Aspartate + NAD+ <=> Iminoaspartate + NADH + H+ (R07410, EC 1.4.1.21). Catalysed by aspartate dehydrogenase: AKI39_14235, AKI39_22760. Alternatively: L-Aspartate + NADP+ <=> Iminoaspartate + NADPH + H+ (R07407, EC 1.4.1.21). Catalysed by aspartate dehydrogenase: AKI39_14235, AKI39_22760.
(2) Iminoaspartate => Quinolinate. Reaction R04292. No gene is listed for this step.
(3) Quinolinate => Nicotinate D-ribonucleotide. Nicotinate D-ribonucleotide + Diphosphate + CO2 <=> Quinolinate + 5-Phospho-alpha-D-ribose 1-diphosphate (R03348, EC 2.4.2.19). Catalysed by nicotinate-nucleotide pyrophosphorylase (carboxylating): AKI39_03505.
(4) Nicotinate D-ribonucleotide => Deamino-NAD+. ATP + Nicotinate D-ribonucleotide <=> Diphosphate + Deamino-NAD+ (R03005, EC 2.7.7.18). Catalysed by nicotinate-nucleotide adenylyltransferase: AKI39_16115.
(5) Deamino-NAD+ => NAD+. ATP + Deamino-NAD+ + L-Glutamine + H2O <=> AMP + Diphosphate + NAD+ + L-Glutamate (R00257, EC 6.3.5.1). Catalysed by NAD+ synthase (glutamine-hydrolysing): AKI39_14440.

## Pyridoxal phosphate biosynthesis, erythrose-4P => pyridoxal-P (module M00124, partly present)
(1) D-Erythrose 4-phosphate <=> 4-Phospho-D-erythronate. Reaction R01825. No gene is listed for this step.
(2) 4-Phospho-D-erythronate <=> 2-Oxo-3-hydroxy-4-phosphobutanoate. Reaction R04210. No gene is listed for this step.
(3) 2-Oxo-3-hydroxy-4-phosphobutanoate <=> O-Phospho-4-hydroxy-L-threonine. O-Phospho-4-hydroxy-L-threonine + 2-Oxoglutarate <=> 2-Oxo-3-hydroxy-4-phosphobutanoate + L-Glutamate (R05085, EC 2.6.1.52). Catalysed by phosphoserine aminotransferase: AKI39_17160.
(4) O-Phospho-4-hydroxy-L-threonine => 2-Amino-3-oxo-4-phosphonooxybutyrate. O-Phospho-4-hydroxy-L-threonine + NAD+ <=> 2-Amino-3-oxo-4-phosphonooxybutyrate + NADH + H+ (R05681, EC 1.1.1.262). Catalysed by 4-hydroxythreonine-4-phosphate dehydrogenase: AKI39_16525, AKI39_18135.
(5) 2-Amino-3-oxo-4-phosphonooxybutyrate => 3-Amino-2-oxopropyl phosphate. 2-Amino-3-oxo-4-phosphonooxybutyrate <=> 3-Amino-2-oxopropyl phosphate + CO2 (R07406, EC 1.1.1.262). Catalysed by 4-hydroxythreonine-4-phosphate dehydrogenase: AKI39_16525, AKI39_18135.
(6) 3-Amino-2-oxopropyl phosphate => Pyridoxine phosphate. 3-Amino-2-oxopropyl phosphate + 1-Deoxy-D-xylulose 5-phosphate <=> Pyridoxine phosphate + Orthophosphate + 2 H2O (R05838, EC 2.6.99.2). Catalysed by pyridoxine 5-phosphate synthase: AKI39_08205.
(7) Pyridoxine phosphate => Pyridoxal phosphate. Pyridoxine phosphate + Oxygen <=> Hydrogen peroxide + Pyridoxal phosphate (R00278, EC 1.4.3.5). Catalysed by pyridoxamine 5'-phosphate oxidase: AKI39_04655.

## Pantothenate biosynthesis, valine/L-aspartate => pantothenate (module M00119, partly present)
(1) L-Valine <=> 3-Methyl-2-oxobutanoic acid. L-Valine + 2-Oxoglutarate <=> 3-Methyl-2-oxobutanoic acid + L-Glutamate (R01214, EC 2.6.1.42). Catalysed by branched-chain amino acid aminotransferase: AKI39_04910.
(2) 3-Methyl-2-oxobutanoic acid => 2-Dehydropantoate. 5,10-Methylenetetrahydrofolate + 3-Methyl-2-oxobutanoic acid + H2O <=> Tetrahydrofolate + 2-Dehydropantoate (R01226, EC 2.1.2.11). Catalysed by 3-methyl-2-oxobutanoate hydroxymethyltransferase: panB (AKI39_23880).
(3) 2-Dehydropantoate => (R)-Pantoate. (R)-Pantoate + NADP+ <=> 2-Dehydropantoate + NADPH + H+ (R02472, EC 1.1.1.169). Catalysed by 2-dehydropantoate 2-reductase: AKI39_00930, AKI39_05065, AKI39_20345, AKI39_20975.
(4) New starting compound: L-Aspartate => beta-Alanine. Reaction R00489. No gene is listed for this step.
(5) (R)-Pantoate + beta-Alanine => Pantothenate. ATP + (R)-Pantoate + beta-Alanine <=> AMP + Diphosphate + Pantothenate (R02473, EC 6.3.2.1). Catalysed by pantoate--beta-alanine ligase: AKI39_21920.

## C1-unit interconversion, prokaryotes (module M00140, partly present)
(1) Tetrahydrofolate => 5,10-Methylenetetrahydrofolate. 5,10-Methylenetetrahydrofolate + Glycine + H2O <=> Tetrahydrofolate + L-Serine (R00945, EC 2.1.2.1). Catalysed by glycine hydroxymethyltransferase: glyA (AKI39_03015).
(2) 5,10-Methylenetetrahydrofolate <=> 5,10-Methenyltetrahydrofolate. 5,10-Methylenetetrahydrofolate + NADP+ <=> 5,10-Methenyltetrahydrofolate + NADPH (R01220, EC 1.5.1.5). Catalysed by methylenetetrahydrofolate dehydrogenase (NADP+) / methenyltetrahydrofolate cyclohydrolase: AKI39_10355.
(3) 5,10-Methenyltetrahydrofolate <=> 10-Formyltetrahydrofolate. 5,10-Methenyltetrahydrofolate + H2O <=> 10-Formyltetrahydrofolate + H+ (R01655, EC 3.5.4.9). Catalysed by methylenetetrahydrofolate dehydrogenase (NADP+) / methenyltetrahydrofolate cyclohydrolase: AKI39_10355.
(4) 10-Formyltetrahydrofolate => Tetrahydrofolate. Reaction R00943. No gene is listed for this step.

## Lipoic acid biosynthesis, plants and bacteria, octanoyl-ACP => dihydrolipoyl-E2/H (module M00881, partly present)
(1) Octanoyl-[acp] => [Lipoyl-carrier protein E2]-N6-octanoyl-L-lysine. Reaction R12427. No gene is listed for this step.
(2) [Lipoyl-carrier protein E2]-N6-octanoyl-L-lysine => Enzyme N6-(dihydrolipoyl)lysine. [Lipoyl-carrier protein E2]-N6-octanoyl-L-lysine + [Fe-S] cluster scaffold protein carrying a [4Fe-4S]2+ cluster + 2 S-Adenosyl-L-methionine + 2 Reduced [2Fe-2S] ferredoxin + 8 H+ <=> Enzyme N6-(dihydrolipoyl)lysine + [Fe-S] cluster scaffold protein + 2 Hydrogen sulfide + 4 Fe2+ + 2 L-Methionine + 2 5'-Deoxyadenosine + 2 Oxidized [2Fe-2S] ferredoxin (R12423, EC 2.8.1.8). Catalysed by lipoyl synthase: AKI39_23480.
(3) From the substrate of step 1: Octanoyl-[acp] => [Glycine cleavage system H]-N6-octanoyl-L-lysine. Reaction R12428. No gene is listed for this step.
(4) [Glycine cleavage system H]-N6-octanoyl-L-lysine => Dihydrolipoylprotein. [Glycine cleavage system H]-N6-octanoyl-L-lysine + [Fe-S] cluster scaffold protein carrying a [4Fe-4S]2+ cluster + 2 S-Adenosyl-L-methionine + 2 Reduced [2Fe-2S] ferredoxin + 8 H+ <=> Dihydrolipoylprotein + [Fe-S] cluster scaffold protein + 2 Hydrogen sulfide + 4 Fe2+ + 2 L-Methionine + 2 5'-Deoxyadenosine + 2 Oxidized [2Fe-2S] ferredoxin (R12424, EC 2.8.1.8). Catalysed by lipoyl synthase: AKI39_23480.

## Further reactions
Hydrogenobyrinate a,c diamide => Cob(II)yrinate a,c diamide. Hydrogenobyrinate a,c diamide + Cobalt ion + ATP + H2O <=> Cob(II)yrinate a,c diamide + Orthophosphate + ADP + H+ (R05227, EC 6.6.1.2). Catalysed by cobaltochelatase CobS: AKI39_13635; cobaltochelatase CobT: AKI39_13640.
Demethylmenaquinol => Menaquinol. Demethylmenaquinol + S-Adenosyl-L-methionine <=> Menaquinol + S-Adenosyl-L-homocysteine (R09736, EC 2.1.1.163). Catalysed by demethylmenaquinone methyltransferase / 2-methoxy-6-polyprenyl-1,4-benzoquinol methylase: AKI39_22415.
Cob(II)yrinate a,c diamide => Adenosyl cobyrinate a,c diamide. 2 ATP + 2 Cob(II)yrinate a,c diamide + [Reduced NADPH---hemoprotein reductase] <=> 2 Triphosphate + 2 Adenosyl cobyrinate a,c diamide + [Oxidized NADPH---hemoprotein reductase] (R12184, EC 2.5.1.17). Catalysed by cob(I)alamin adenosyltransferase: AKI39_23470.
Coproporphyrin III => Fe-coproporphyrin III. Fe-coproporphyrin III + 2 H+ <=> Coproporphyrin III + Fe2+ (R11329, EC 4.99.1.9). Catalysed by protoporphyrin/coproporphyrin ferrochelatase: AKI39_05705.
D-Glucose 1-phosphate => UDP-glucose. UTP + D-Glucose 1-phosphate <=> Diphosphate + UDP-glucose (R00289, EC 2.7.7.9). Catalysed by UTP--glucose-1-phosphate uridylyltransferase: AKI39_04885.
UDP-glucose => UDP-glucuronate. UDP-glucose + H2O + 2 NAD+ <=> UDP-glucuronate + 2 NADH + 2 H+ (R00286, EC 1.1.1.22). Catalysed by UDPglucose 6-dehydrogenase: AKI39_00335.
L-Gulonate => L-Gulono-1,4-lactone. L-Gulono-1,4-lactone + H2O <=> L-Gulonate (R02933, EC 3.1.1.17). Catalysed by gluconolactonase: AKI39_00990, AKI39_03650, AKI39_06455, AKI39_09220, AKI39_16790.
3-Aminopropanal => beta-Alanine. 3-Aminopropanal + NAD+ + H2O <=> beta-Alanine + NADH + H+ (R00904, EC 1.2.1.3). Catalysed by aldehyde dehydrogenase (NAD+): AKI39_00895.
8-Amino-7-(carboxyamino)nonanoate => Dethiobiotin. 8-Amino-7-(carboxyamino)nonanoate + ATP <=> Dethiobiotin + ADP + Orthophosphate (R12934, EC 6.3.3.3). Catalysed by dethiobiotin synthetase: AKI39_04060.
(R)-2-Hydroxybutane-1,2,4-tricarboxylate <=> Homoisocitrate (R09720, EC 4.2.1.114). Catalysed by methanogen homoaconitase small subunit: AKI39_19115.
(R)-(Homo)2-citrate <=> (-)-threo-Iso(homo)2-citrate (R10391, EC 4.2.1.114). Catalysed by methanogen homoaconitase small subunit: AKI39_19115.
(R)-(Homo)3-citrate <=> (-)-threo-Iso(homo)3-citrate (R10394, EC 4.2.1.114). Catalysed by methanogen homoaconitase small subunit: AKI39_19115.
Chorismate => 4-Amino-4-deoxychorismate. Chorismate + L-Glutamine <=> 4-Amino-4-deoxychorismate + L-Glutamate (R01716, EC 2.6.1.85). Catalysed by para-aminobenzoate synthetase component I: AKI39_04690.
4-Amino-4-deoxychorismate => 4-Aminobenzoate. 4-Amino-4-deoxychorismate <=> 4-Aminobenzoate + Pyruvate (R05553, EC 4.1.3.38). Catalysed by 4-amino-4-deoxychorismate lyase: AKI39_04685.
Phylloquinone => Phylloquinol. Phylloquinone + NADH + H+ <=> Phylloquinol + NAD+ (R03816, EC 1.6.5.2). Catalysed by NAD(P)H dehydrogenase (quinone): AKI39_11650; NAD(P)H dehydrogenase (quinone): AKI39_20340.
Heme => Heme O. Heme + H2O + trans,trans-Farnesyl diphosphate <=> Heme O + Diphosphate (R07411, EC 2.5.1.141). Catalysed by heme o synthase: AKI39_00370.
Heme O => Heme A. Heme O + H2O + 2 Acceptor <=> Heme A + 2 Reduced acceptor (R07412, EC 1.17.99.9). Catalysed by heme a synthase: AKI39_00375.
GTP => 7,8-Dihydroneopterin 3'-triphosphate. GTP + H2O <=> 7,8-Dihydroneopterin 3'-triphosphate + Formate (R00424, EC 3.5.4.16). Catalysed by GTP cyclohydrolase IA: AKI39_08355; GTP cyclohydrolase IB: AKI39_16580.
7,8-Dihydroneopterin 3'-triphosphate => 6-Pyruvoyltetrahydropterin. 7,8-Dihydroneopterin 3'-triphosphate <=> 6-Pyruvoyltetrahydropterin + Triphosphate (R04286, EC 4.2.3.12). Catalysed by 6-pyruvoyltetrahydropterin/6-carboxytetrahydropterin synthase: AKI39_14505.
4-Methyl-5-(2-phosphooxyethyl)thiazole + 4-Amino-5-hydroxymethyl-2-methylpyrimidine diphosphate => Thiamin monophosphate. 4-Amino-5-hydroxymethyl-2-methylpyrimidine diphosphate + 4-Methyl-5-(2-phosphooxyethyl)thiazole <=> Diphosphate + Thiamin monophosphate (R03223, EC 2.5.1.3). Catalysed by thiamine-phosphate pyrophosphorylase: AKI39_02745.
Menaquinone => Menaquinol. Menaquinone + H+ + NADH <=> Menaquinol + NAD+ (R02964, EC 1.6.5.2). Catalysed by NAD(P)H dehydrogenase (quinone): AKI39_11650; NAD(P)H dehydrogenase (quinone): AKI39_20340.
NAD+ => NADP+. ATP + NAD+ <=> ADP + NADP+ (R00104, EC 2.7.1.23). Catalysed by NAD+ kinase: ppnK (AKI39_05695).
Dihydrofolate <=> Folate. Dihydrofolate + NAD+ <=> Folate + NADH + H+ (R02235, EC 1.5.1.3). Catalysed by dihydrofolate reductase: AKI39_02290.
Folate => Tetrahydrofolate. Tetrahydrofolate + 2 NAD+ <=> Folate + 2 NADH + 2 H+ (R00937, EC 1.5.1.3). Catalysed by dihydrofolate reductase: AKI39_02290.
Tetrahydrofolate <=> THF-L-glutamate. ATP + Tetrahydrofolate + L-Glutamate <=> ADP + Orthophosphate + THF-L-glutamate (R00942, EC 6.3.2.17). Catalysed by dihydrofolate synthase / folylpolyglutamate synthase: AKI39_10710.
Folate => Tetrahydrofolate. Tetrahydrofolate + 2 NADP+ <=> Folate + 2 NADPH + 2 H+ (R00940, EC 1.5.1.3). Catalysed by dihydrofolate reductase: AKI39_02290.
Dihydrofolate <=> Folate. Dihydrofolate + NADP+ <=> Folate + NADPH + H+ (R02236, EC 1.5.1.3). Catalysed by dihydrofolate reductase: AKI39_02290.
4-Amino-5-hydroxymethyl-2-methylpyrimidine => 4-Amino-2-methyl-5-(phosphooxymethyl)pyrimidine. ATP + 4-Amino-5-hydroxymethyl-2-methylpyrimidine <=> ADP + 4-Amino-2-methyl-5-(phosphooxymethyl)pyrimidine (R03471, EC 2.7.1.49). Catalysed by hydroxymethylpyrimidine/phosphomethylpyrimidine kinase: AKI39_02750, AKI39_22380.
Enzyme N6-(dihydrolipoyl)lysine <=> Enzyme N6-(lipoyl)lysine. Enzyme N6-(dihydrolipoyl)lysine + NAD+ <=> Enzyme N6-(lipoyl)lysine + NADH + H+ (R07618, EC 1.8.1.4). Catalysed by dihydrolipoyl dehydrogenase: AKI39_10320, AKI39_10380, AKI39_17470.
L-Methionine => S-Adenosyl-L-methionine. Orthophosphate + Diphosphate + S-Adenosyl-L-methionine <=> ATP + L-Methionine + H2O (R00177, EC 2.5.1.6). Catalysed by S-adenosylmethionine synthetase: AKI39_23385.
Nicotinate => Nicotinate D-ribonucleotide. Nicotinate D-ribonucleotide + Diphosphate + ADP + Orthophosphate <=> Nicotinate + 5-Phospho-alpha-D-ribose 1-diphosphate + ATP + H2O + H+ (R01724, EC 6.3.4.21). Catalysed by nicotinate phosphoribosyltransferase: AKI39_07595.
Cob(I)alamin => Cobamide coenzyme. ATP + Cob(I)alamin <=> Triphosphate + Cobamide coenzyme (R01492, EC 2.5.1.17). Catalysed by cob(I)alamin adenosyltransferase: AKI39_23470.
3-(4-Hydroxyphenyl)pyruvate => Homogentisate. 3-(4-Hydroxyphenyl)pyruvate + Oxygen <=> Homogentisate + CO2 (R02521, EC 1.13.11.27). Catalysed by 4-hydroxyphenylpyruvate dioxygenase: AKI39_19750.
L-Cysteine => [Enzyme]-S-sulfanylcysteine. [Enzyme]-cysteine + L-Cysteine <=> [Enzyme]-S-sulfanylcysteine + L-Alanine (R07460, EC 2.8.1.7). Catalysed by cysteine desulfurase: AKI39_15385.
Octanoic acid => [Lipoyl-carrier protein E2]-N6-octanoyl-L-lysine. ATP + Octanoic acid + Lipoyl-carrier protein E2 <=> [Lipoyl-carrier protein E2]-N6-octanoyl-L-lysine + AMP + Diphosphate (R12429, EC 6.3.1.20). Catalysed by lipoate---protein ligase: AKI39_14175.
7,8-Dihydrobiopterin => Tetrahydrobiopterin. Tetrahydrobiopterin + NADP+ <=> 7,8-Dihydrobiopterin + NADPH + H+ (R11765, EC 1.5.1.3). Catalysed by dihydrofolate reductase: AKI39_02290.
THF-polyglutamate <=> THF-polyglutamate. ATP + THF-polyglutamate(n) + L-Glutamate <=> ADP + Orthophosphate + THF-polyglutamate(n+1) (R04241, EC 6.3.2.17). Catalysed by dihydrofolate synthase / folylpolyglutamate synthase: AKI39_10710.

## Modules complete in this genome
Tetrahydrofolate biosynthesis, GTP => THF (M00126)
Adenine ribonucleotide biosynthesis, IMP => ADP,ATP (M00049)
Pyrimidine ribonucleotide biosynthesis, UMP => UDP/UTP,CDP/CTP (M00052)
Ubiquinone biosynthesis, prokaryotes, chorismate (+ polyprenyl-PP) => ubiquinol (M00117)
Glutathione biosynthesis, glutamate => glutathione (M00118)
Coenzyme A biosynthesis, pantothenate => CoA (M00120)
Heme biosynthesis, plants and bacteria, glutamate => heme (M00121)
Biotin biosynthesis, pimeloyl-ACP/CoA => biotin (M00123)
Siroheme biosynthesis, glutamyl-tRNA => siroheme (M00846)
Molybdenum cofactor biosynthesis, GTP => molybdenum cofactor (M00880)
